One subsystem of 2014_05_20_model (marichards/methanococcus), a genome-scale metabolic model of an organism or community that the file does not name: 16 reactions and 13 genes.
The model file names no subsystems; reactions are grouped by the subsystem or pathway that their identifiers have in BiGG, VMH, KEGG or MetaCyc, so a group may be only a fragment of its pathway.

- O-Acetyl-L-homoserine + H2S => H + Homocysteine + Acetate in the cytosol. O-Acetyl-L-homoserine acetate-lyase (adding methanethiol) (EC 2.5.1.49, 4.2.99.10), encoded by mmp0012.
- Homocysteine + 5-Methyltetrahydropteroyltri-L-glutamate <=> L-Methionine + Tetrahydropteroyltri-L-glutamate in the cytosol. 5-Methyltetrahydropteroyltri-L-glutamate:L-homocysteine (EC 2.1.1.14), encoded by mmp0401.
- L-Methionine + H2O + ATP => Phosphate + PPi + S-Adenosyl-L-methionine in the cytosol. ATP:L-methione S-adenosyltransferase (EC 2.5.1.6), encoded by mmp1640.
- H + S-Adenosyl-L-methionine => CO2 + S-Adenosylmethioninamine in the cytosol. S-Adenosyl-L-methionine carboxy-lyase (EC 4.1.1.50), encoded by mmp1583.
- Putrescine + S-Adenosylmethioninamine => H + 5-Methylthioadenosine + Spermidine in the cytosol. S-Adenosylmethioninamine:putrescine 3-aminopropyltransferase (EC 2.5.1.16), encoded by mmp1584.
- H + Phosphate + 5-Methylthioadenosine <=> Adenine + methylthioribose-1-phosphate in the cytosol. 5'-Methylthioadenosine:orthophosphate (EC 2.4.2.28), encoded by mmp0185.
- methylthioribose-1-phosphate <=> methylthioribulose-1-phosphate in the cytosol. 5-Methylthio-5-deoxy-D-ribose-1-phosphate ketol-isomerase (EC 5.3.1.23), encoded by mmp1618.
- methylthioribulose-1-phosphate => H2O + 2_3-diketo5-methylthio-1-phosphopentane in the cytosol. S-Methyl-5-thio-D-ribulose-1-phosphate hydro-lyase (EC 4.2.1.109), encoded by mmp1187.
- H + 5-Methylthioadenosine + Spermine => Spermidine + S-Adenosylmethioninamine in the cytosol. S-Adenosylmethioninamine:putrescine 3-aminopropyltransferase (EC 2.5.1.16, 2.5.1.22), no gene assigned.
- Oxidized thioredoxin + L-Methionine + H2O <=> Reduced thioredoxin + L-Methionine_S-oxide in the cytosol. L-methionine:oxidized-thioredoxin S-oxidoreductase (EC 1.8.4.13, 1.8.4.14), encoded by mmp0848.
- O-Acetyl-L-homoserine + H2S2O3 + Reduced thioredoxin => Oxidized thioredoxin + Homocysteine + Sulfite + Acetate in the cytosol. O-Acetyl-L-homoserine acetate-lyase (adding methanethiol), encoded by mmp0012.
- H2O + S-Adenosyl-homocysteine <=> Homocysteine + Adenosine in the cytosol. S-Adenosyl-L-homocysteine hydrolase (EC 3.3.1.1), encoded by mmp0920.
- Homocysteine + 5-Methyltetrahydrofolate => L-Methionine + Tetrahydrofolate in the cytosol. 5-Methyltetrahydrofolate:L-homocysteine S-methyltransferase (EC 2.1.1.13), encoded by mmp01151 and mmp0829.
- L-Homoserine + Succinyl-CoA => CoA + O-Succinyl-L-homoserine in the cytosol. Succinyl-CoA:L-homoserine O-succinyltransferase (EC 2.3.1.46), no gene assigned.
- H2S + O-Succinyl-L-homoserine => H + Homocysteine + Succinate in the cytosol. O-Succinyl-L-homoserine succinate-lyase (adding cysteine) (EC 2.5.1.-, 2.5.1.48), encoded by mmp0012.
- L-Glutamate + 4-methylthio_2-oxobutyrate => L-Methionine + 2-Oxoglutarate in the cytosol. 2-keto-4-methylthiobutyrate transamination (EC 2.6.1.5, 2.6.1.57), encoded by mmp1527.

Genes: mmp0012, mmp0401, mmp1584, mmp0185, mmp1618, mmp1640, mmp1583, mmp0920, mmp0848, mmp01151, mmp0829, mmp1527, mmp1187

Subsystem: Cysteine and methionine metabolism